Pathway: Nitrogen metabolism - Cellulophaga baltica 18
KEGG pathway cbat00910
Organism: Cellulophaga baltica 18 (Prokaryotes > Bacteria > Bacteroidota > Cellulophaga)
Genes are placed on KEGG's reference pathway by orthology. The organism may not use every step.
Class: Metabolism > Energy metabolism

Dissimilatory nitrate reduction, nitrate => ammonia (module M00530, complete in this genome):
1. Nitrate => Nitrite. Nitrite + Acceptor + H2O <=> Nitrate + Reduced acceptor (R00798, EC 1.7.99.-). Catalysed by nitrate reductase (cytochrome): M666_14280; nitrate reductase (cytochrome), electron transfer subunit: M666_14275. Alternatively: 2 Ferrocytochrome + Nitrate <=> 2 Ferricytochrome + Nitrite + H2O (R03071, EC 1.9.6.1). Catalysed by nitrate reductase (cytochrome): M666_14280.
2. Nitrite => Ammonia. Ammonia + 3 NAD+ + 2 H2O <=> Nitrite + 3 NADH + 3 H+ (R00787, EC 1.7.1.15). Catalysed by nitrite reductase (NADH) large subunit: M666_04605; nitrite reductase (NADH) small subunit: M666_04610.

Further reactions:
* Nitric oxide => Nitrous oxide. 2 Nitric oxide + 2 Ferrocytochrome c + 2 H+ <=> Nitrous oxide + 2 Ferricytochrome c + H2O (R00294, EC 1.7.2.5). Catalysed by nitric oxide reductase subunit B: M666_16130.
* Nitrate => Nitrite. Nitrite + H2O + 2 Oxidized ferredoxin <=> Nitrate + 2 Reduced ferredoxin (R00791, EC 1.7.7.2). Catalysed by ferredoxin-nitrate reductase: M666_04525.
* Ammonia => L-Glutamine. ATP + L-Glutamate + Ammonia <=> ADP + Orthophosphate + L-Glutamine (R00253, EC 6.3.1.2). Catalysed by glutamine synthetase: M666_19395, M666_19400.
* L-Glutamate <=> Ammonia. L-Glutamate + NAD+ + H2O <=> 2-Oxoglutarate + Ammonia + NADH + H+ (R00243, EC 1.4.1.3). Catalysed by glutamate dehydrogenase (NAD(P)+): M666_02830.
* L-Glutamate <=> Ammonia. L-Glutamate + NADP+ + H2O <=> 2-Oxoglutarate + Ammonia + NADPH + H+ (R00248, EC 1.4.1.13, 1.4.1.3, 1.4.1.4). Catalysed by glutamate dehydrogenase (NAD(P)+): M666_02830; glutamate dehydrogenase (NADP+): M666_03780; glutamate synthase (NADPH) large chain: M666_01740; glutamate synthase (NADPH) small chain: gltD (M666_01745).
* L-Glutamine => L-Glutamate. 2 L-Glutamate + NADP+ <=> L-Glutamine + 2-Oxoglutarate + NADPH + H+ (R00114, EC 1.4.1.13). Catalysed by glutamate synthase (NADPH) large chain: M666_01740; glutamate synthase (NADPH) small chain: gltD.
* CO2 => HCO3-. HCO3- + H+ <=> CO2 + H2O (R10092, EC 4.2.1.1). Catalysed by carbonic anhydrase: M666_03995, M666_04000.
* 2-Nitropropane => Nitrite. Ethylnitronate + Oxygen + Reduced FMN <=> Acetaldehyde + Nitrite + FMN + H2O (R00025, EC 1.13.12.16). Catalysed by nitronate monooxygenase: M666_03815.
* Nitrile => Ammonia. Nitrile + 2 H2O <=> Carboxylate + Ammonia (R00540, EC 3.5.5.1). Catalysed by nitrilase: M666_02710.

Other genes on the map:
* M666_04595: MFS transporter [K02575]
* M666_04585: nitrate ABC transporter substrate-binding protein [K15576]
* M666_04580: nitrate ABC transporter permease [K15577]
* M666_04575: nitrate ABC transporter ATP-binding protein [K15578; EC 7.3.2.4]
* M666_04570: bacitracin ABC transporter ATP-binding protein [K15579]

Modules complete in this genome:
* Dissimilatory nitrate reduction, nitrate => ammonia (M00530)
